One subsystem of Lreu_3c6 (Lactobacillus_reuteri_MM41A_GEM), a genome-scale metabolic model of Limosilactobacillus reuteri: 5 reactions and 9 genes.
The model file names no subsystems; reactions are grouped by the subsystem or pathway that their identifiers have in BiGG, VMH, KEGG or MetaCyc, so a group may be only a fragment of its pathway.

1. Malic enzyme (NAD), EC 1.1.1.38, 1.1.1.39
   L-Malate + NAD+ => CO2 + NADH + Pyruvate  (cytosol)
   Genes: LRLP16767_RS00040 or LRLP16767_RS00070

2. Malic enzyme (NADP), EC 1.1.1.40
   L-Malate + NADP+ => CO2 + NADPH + Pyruvate  (cytosol)
   Genes: LRLP16767_RS00070

3. Inorganic diphosphatase, EC 3.6.1.1
   H2O + Diphosphate => H+ + 2 Phosphate  (cytosol)
   Genes: LRLP16767_RS03640 or (LRLP16767_RS04295 or b2744_missing or b4226_missing)

4. Inorganic triphosphatase, EC 3.6.1.25
   H2O + Inorganic triphosphate => H+ + Phosphate + Diphosphate  (cytosol)
   Genes: (LRLP16767_RS04295 or b2744_missing) or (lp_0841_missing or LRLP16767_RS04295 or LRLP16767_RS08715)

5. phosphoenolpyruvate carboxykinase, EC 4.1.1.49
   ATP + Oxaloacetate => ADP + CO2 + Phosphoenolpyruvate  (cytosol)
   Genes: LRLP16767_RS04735

Genes: LRLP16767_RS00040, LRLP16767_RS00070, LRLP16767_RS03640, LRLP16767_RS04295, b2744_missing, b4226_missing, lp_0841_missing, LRLP16767_RS08715, LRLP16767_RS04735

Subsystem: Anaplerotic Reactions